Metabolic pathways - Acinetobacter equi (part 5 of 7)
KEGG pathway aei01100
Organism: Acinetobacter equi (Prokaryotes > Bacteria > other Gammaproteobacteria > Acinetobacter)
Derived from the reference map by orthology, which does not show that the pathway is active here.
Only part of this genome's gene assignments is listed here.

C10-C20 isoprenoid biosynthesis, bacteria (module M00364, partly present):
1. Dimethylallyl diphosphate + Isopentenyl diphosphate <=> Geranyl diphosphate. Dimethylallyl diphosphate + Isopentenyl diphosphate <=> Diphosphate + Geranyl diphosphate (R01658, EC 2.5.1.1). Catalysed by farnesyl diphosphate synthase: AOY20_00405.
2. Geranyl diphosphate + Isopentenyl diphosphate <=> trans,trans-Farnesyl diphosphate. Geranyl diphosphate + Isopentenyl diphosphate <=> Diphosphate + trans,trans-Farnesyl diphosphate (R02003, EC 2.5.1.10). Catalysed by farnesyl diphosphate synthase: AOY20_00405.
3. trans,trans-Farnesyl diphosphate + Isopentenyl diphosphate <=> Geranylgeranyl diphosphate. Reaction R02061.

Methionine degradation (module M00035, partly present):
1. L-Methionine <=> S-Adenosyl-L-methionine. Orthophosphate + Diphosphate + S-Adenosyl-L-methionine <=> ATP + L-Methionine + H2O (R00177, EC 2.5.1.6). Catalysed by S-adenosylmethionine synthetase: AOY20_12085.
2. S-Adenosyl-L-methionine <=> S-Adenosyl-L-homocysteine. Reaction R04858.
3. S-Adenosyl-L-homocysteine <=> L-Homocysteine. S-Adenosyl-L-homocysteine + H2O <=> Adenosine + L-Homocysteine (R00192, EC 3.13.2.1). Catalysed by adenosylhomocysteinase: AOY20_13305.
4. L-Serine + L-Homocysteine <=> L-Cystathionine. Reaction R01290.

Tyrosine biosynthesis, chorismate => arogenate => tyrosine (module M00040, partly present):
1. Chorismate <=> Prephenate (R01715, EC 5.4.99.5). Catalysed by chorismate mutase / prephenate dehydratase: AOY20_10150.
2. Prephenate <=> L-Arogenate. Reaction R01731.
3. L-Arogenate <=> L-Tyrosine. L-Arogenate + NAD+ <=> L-Tyrosine + CO2 + NADH + H+ (R00732, EC 1.3.1.43). Catalysed by cyclohexadieny/prephenate dehydrogenase / 3-phosphoshikimate 1-carboxyvinyltransferase: AOY20_10160.

Acylglycerol degradation (module M00098, partly present):
1. Triacylglycerol <=> 1,2-Diacyl-sn-glycerol. Triacylglycerol + H2O <=> 1,2-Diacyl-sn-glycerol + Fatty acid (R02250, EC 3.1.1.3). Catalysed by triacylglycerol lipase: AOY20_05405.
2. 1,2-Diacyl-sn-glycerol <=> 1-Acylglycerol. 1,2-Diacyl-sn-glycerol + H2O <=> 1-Acylglycerol + Fatty acid (R02687, EC 3.1.1.3). Catalysed by triacylglycerol lipase: AOY20_05405.
3. 1-Acylglycerol <=> Glycerol. Reaction R01351.

UDP-Glc biosynthesis, Glc => UDP-Glc (module M00549, partly present):
1. alpha-D-Glucose <=> alpha-D-Glucose 6-phosphate. Reaction R01786 or R02189.
2. alpha-D-Glucose 6-phosphate <=> D-Glucose 1-phosphate. D-Glucose 1-phosphate <=> alpha-D-Glucose 6-phosphate (R00959, EC 5.4.2.2). Catalysed by phosphomannomutase / phosphoglucomutase: AOY20_07025.
3. D-Glucose 1-phosphate <=> UDP-glucose. UTP + D-Glucose 1-phosphate <=> Diphosphate + UDP-glucose (R00289, EC 2.7.7.9). Catalysed by UTP--glucose-1-phosphate uridylyltransferase: AOY20_03690.

Dissimilatory nitrate reduction, nitrate => ammonia (module M00530, partly present):
1. Nitrate <=> Nitrite. Nitrite + Acceptor + H2O <=> Nitrate + Reduced acceptor (R00798, EC 1.7.99.-). Catalysed by nitrate reductase / nitrite oxidoreductase, alpha subunit: narZ (AOY20_09495); nitrate reductase / nitrite oxidoreductase, beta subunit: narH (AOY20_09490); nitrate reductase gamma subunit: AOY20_09480. Alternatively: Nitrate + Hydroquinone <=> Nitrite + Quinone + H2O (R09497, EC 1.7.5.1). Catalysed by nitrate reductase / nitrite oxidoreductase, alpha subunit: narZ; nitrate reductase / nitrite oxidoreductase, beta subunit: narH; nitrate reductase gamma subunit: AOY20_09480.
2. Nitrite <=> Ammonia. Reaction R00787 or R05712.

Dimethylsulfoniopropionate (DMSP) degradation, demethylation pathway, DMSP => methanethiol (module M00990, partly present):
1. S,S-Dimethyl-beta-propiothetin <=> 3-(Methylthio)propanoate. Reaction R10333.
2. 3-(Methylthio)propanoate <=> 3-(Methylthio)propanoyl-CoA. ATP + 3-(Methylthio)propanoate + CoA <=> AMP + Diphosphate + 3-(Methylthio)propanoyl-CoA (R10820, EC 6.2.1.44). Catalysed by 3-(methylthio)propionyl---CoA ligase: AOY20_01410.
3. 3-(Methylthio)propanoyl-CoA <=> 3-(Methylthio)acryloyl-CoA. 3-(Methylthio)propanoyl-CoA + Acceptor <=> 3-(Methylthio)acryloyl-CoA + Reduced acceptor (R11130, EC 1.3.99.41). Catalysed by 3-(methylsulfanyl)propanoyl-CoA dehydrogenase: AOY20_02515, AOY20_06540, AOY20_06545, AOY20_12335.
4. 3-(Methylthio)acryloyl-CoA <=> Methanethiol + Acetaldehyde. Reaction R10936.

Further reactions:
- 3-Hydroxypropionyl-CoA <=> Propenoyl-CoA. 3-Hydroxypropionyl-CoA <=> Propenoyl-CoA + H2O (R03045, EC 4.2.1.17). Catalysed by enoyl-CoA hydratase: AOY20_13465; 3-hydroxyacyl-CoA dehydrogenase / enoyl-CoA hydratase / 3-hydroxybutyryl-CoA epimerase / enoyl-CoA isomerase: fadB.
- Propanoyl-CoA <=> (S)-Methylmalonyl-CoA. ATP + Propanoyl-CoA + HCO3- <=> ADP + Orthophosphate + (S)-Methylmalonyl-CoA (R01859, EC 6.4.1.3). Catalysed by acetyl-CoA/propionyl-CoA/long-chain acyl-CoA carboxylase, biotin carboxylase, biotin carboxyl carrier protein: AOY20_13255.
- 3-Methylfumaryl-CoA <=> (3S)-Citramalyl-CoA. 3-Methylfumaryl-CoA + H2O <=> (3S)-Citramalyl-CoA (R09282, EC 4.2.1.153). Catalysed by 3-methylfumaryl-CoA hydratase: AOY20_13435.
- 2-Hydroxymuconate semialdehyde <=> 2-Hydroxy-2,4-pentadienoate. 2-Hydroxy-2,4-pentadienoate + Formate <=> 2-Hydroxymuconate semialdehyde + H2O (R02604, EC 3.7.1.9). Catalysed by 2-hydroxymuconate-semialdehyde hydrolase: AOY20_01960.
- 2-Hydroxy-5-methyl-cis,cis-muconic semialdehyde <=> 2-Hydroxy-cis-hex-2,4-dienoate. 2-Hydroxy-5-methyl-cis,cis-muconic semialdehyde + H2O <=> Formate + 2-Hydroxy-cis-hex-2,4-dienoate (R05865, EC 3.7.1.9). Catalysed by 2-hydroxymuconate-semialdehyde hydrolase: AOY20_01960.
- 4-Hydroxy-2-oxohexanoic acid <=> Pyruvate + Propanal. Propanal + Pyruvate <=> 4-Hydroxy-2-oxohexanoic acid (R05298, EC 4.1.3.43). Catalysed by 4-hydroxy-2-oxovalerate/4-hydroxy-2-oxohexanoate aldolase: AOY20_01975.
- Propanal <=> Propanoyl-CoA. Propanal + NAD+ + CoA <=> Propanoyl-CoA + NADH + H+ (R09097, EC 1.2.1.87). Catalysed by acetaldehyde/propanal dehydrogenase: AOY20_01980.
- 3-Oxo-OPC8-CoA <=> OPC6-CoA. OPC6-CoA + Acetyl-CoA <=> CoA + 3-Oxo-OPC8-CoA (R07891, EC 2.3.1.16). Catalysed by acetyl-CoA acyltransferase: fadA.
- 3-Oxo-OPC6-CoA <=> OPC4-CoA. OPC4-CoA + Acetyl-CoA <=> CoA + 3-Oxo-OPC6-CoA (R07895, EC 2.3.1.16). Catalysed by acetyl-CoA acyltransferase: fadA.
- 3-Oxo-OPC4-CoA <=> (+)-7-Isojasmonic acid CoA. (+)-7-Isojasmonic acid CoA + Acetyl-CoA <=> CoA + 3-Oxo-OPC4-CoA (R07899, EC 2.3.1.16). Catalysed by acetyl-CoA acyltransferase: fadA.
- 2-Oxoglutarate <=> L-Glutamate. L-Glutamate + NADP+ + H2O <=> 2-Oxoglutarate + Ammonia + NADPH + H+ (R00248, EC 1.4.1.13, 1.4.1.3, 1.4.1.4). Catalysed by glutamate dehydrogenase (NAD(P)+): AOY20_12380; glutamate dehydrogenase (NADP+): AOY20_08350; glutamate synthase (NADPH) large chain: gltB (AOY20_05280); glutamate synthase (NADPH) small chain: AOY20_05285.
- D-Erythrose 4-phosphate + Glycerone phosphate <=> Sedoheptulose 1,7-bisphosphate. Sedoheptulose 1,7-bisphosphate <=> Glycerone phosphate + D-Erythrose 4-phosphate (R01829, EC 4.1.2.13). Catalysed by fructose-bisphosphate aldolase, class II: AOY20_11865.
- 5'-Methylthioadenosine <=> 5-Methylthio-D-ribose. 5'-Methylthioadenosine + H2O <=> Adenine + 5-Methylthio-D-ribose (R01401, EC 3.2.2.9). Catalysed by adenosylhomocysteine nucleosidase: AOY20_04220, AOY20_08200.
- 5'-Methylthioadenosine <=> S-Methyl-5-thio-D-ribose 1-phosphate. 5'-Methylthioadenosine + Orthophosphate <=> Adenine + S-Methyl-5-thio-D-ribose 1-phosphate (R01402, EC 2.4.2.28). Catalysed by purine-nucleoside/S-methyl-5'-thioadenosine phosphorylase / adenosine deaminase: AOY20_07555.
- 2-Hydroxy-3-keto-5-methylthiopentenyl-1-phosphate <=> 1,2-Dihydroxy-5-(methylthio)pent-1-en-3-one. 2-Hydroxy-3-keto-5-methylthiopentenyl-1-phosphate + H2O <=> 1,2-Dihydroxy-5-(methylthio)pent-1-en-3-one + Orthophosphate (R07394, EC 3.1.3.87). Catalysed by 2-hydroxy-3-keto-5-methylthiopentenyl-1-phosphate phosphatase: AOY20_10320.
- 2-Oxoadipate <=> (R)-2-Hydroxyglutarate. 2-Oxoadipate + Oxygen <=> (R)-2-Hydroxyglutarate + CO2 (R13011, EC 1.13.11.93). Catalysed by 2-oxoadipate dioxygenase/decarboxylase: AOY20_12315.
- 2-Phosphoglycolate <=> Glycolate. 2-Phosphoglycolate + H2O <=> Glycolate + Orthophosphate (R01334, EC 3.1.3.18). Catalysed by phosphoglycolate phosphatase: AOY20_01990, AOY20_02830, AOY20_06890.
- Hydroxypyruvate <=> D-Glycerate. D-Glycerate + NADP+ <=> Hydroxypyruvate + NADPH + H+ (R01392, EC 1.1.1.79, 1.1.1.81). Catalysed by glyoxylate/hydroxypyruvate/2-ketogluconate reductase: AOY20_12920.
- Glycine <=> Ammonia. Glycine + Tetrahydrofolate + NAD+ <=> 5,10-Methylenetetrahydrofolate + Ammonia + CO2 + NADH + H+ (R01221, EC 1.4.1.27). Catalysed by dihydrolipoyl dehydrogenase: AOY20_00560; glycine cleavage system H protein: AOY20_11700.
- Uridine <=> alpha-D-Ribose 1-phosphate. Uridine + Orthophosphate <=> Uracil + alpha-D-Ribose 1-phosphate (R01876, EC 2.4.2.2). Catalysed by purine/pyrimidine-nucleoside phosphorylase: AOY20_05475, AOY20_11225.
- Demethylmenaquinol <=> Menaquinol. Demethylmenaquinol + S-Adenosyl-L-methionine <=> Menaquinol + S-Adenosyl-L-homocysteine (R09736, EC 2.1.1.163). Catalysed by demethylmenaquinone methyltransferase / 2-methoxy-6-polyprenyl-1,4-benzoquinol methylase: AOY20_05640.
- UDP-glucose <=> UDP-glucuronate. UDP-glucose + H2O + 2 NAD+ <=> UDP-glucuronate + 2 NADH + 2 H+ (R00286, EC 1.1.1.22). Catalysed by UDPglucose 6-dehydrogenase: AOY20_03685.
- Cob(II)yrinate a,c diamide <=> Adenosyl cobyrinate a,c diamide. 2 ATP + 2 Cob(II)yrinate a,c diamide + [Reduced NADPH---hemoprotein reductase] <=> 2 Triphosphate + 2 Adenosyl cobyrinate a,c diamide + [Oxidized NADPH---hemoprotein reductase] (R12184, EC 2.5.1.17). Catalysed by cob(I)alamin adenosyltransferase: AOY20_06605.
- 5-Carboxy-2-pentenoyl-CoA <=> (3S)-3-Hydroxyadipyl-CoA. 5-Carboxy-2-pentenoyl-CoA + H2O <=> (3S)-3-Hydroxyadipyl-CoA (R06942, EC 4.2.1.17). Catalysed by enoyl-CoA hydratase: AOY20_13465; 3-hydroxyacyl-CoA dehydrogenase / enoyl-CoA hydratase / 3-hydroxybutyryl-CoA epimerase / enoyl-CoA isomerase: fadB.
- (3S)-3-Hydroxyadipyl-CoA <=> 3-Oxoadipyl-CoA. (3S)-3-Hydroxyadipyl-CoA + NAD+ <=> 3-Oxoadipyl-CoA + NADH + H+ (R06941, EC 1.1.1.157, 1.1.1.35). Catalysed by 3-hydroxybutyryl-CoA dehydrogenase: AOY20_13460; 3-hydroxyacyl-CoA dehydrogenase / enoyl-CoA hydratase / 3-hydroxybutyryl-CoA epimerase / enoyl-CoA isomerase: fadB.
- 3-Oxoadipyl-CoA <=> Succinyl-CoA. Succinyl-CoA + Acetyl-CoA <=> CoA + 3-Oxoadipyl-CoA (R00829, EC 2.3.1.16). Catalysed by acetyl-CoA acyltransferase: fadA.
- 3,4-Dihydroxy-L-phenylalanine <=> 4,5-seco-Dopa. 3,4-Dihydroxy-L-phenylalanine + Oxygen <=> 4,5-seco-Dopa (R08836, EC 1.13.11.-). Catalysed by 4,5-DOPA dioxygenase extradiol: AOY20_08360.
- Coproporphyrin III <=> Fe-coproporphyrin III. Fe-coproporphyrin III + 2 H+ <=> Coproporphyrin III + Fe2+ (R11329, EC 4.99.1.9). Catalysed by protoporphyrin/coproporphyrin ferrochelatase: AOY20_02115.
- L-Leucine <=> 4-Methyl-2-oxopentanoate. L-Leucine + 2-Oxoglutarate <=> 4-Methyl-2-oxopentanoate + L-Glutamate (R01090, EC 2.6.1.42). Catalysed by branched-chain amino acid aminotransferase: AOY20_06445.
- 3-Methylbutanoyl-CoA <=> 3-Methylcrotonyl-CoA. 3-Methylbutanoyl-CoA + FAD <=> 3-Methylcrotonyl-CoA + FADH2 (R04095, EC 1.3.8.7). Catalysed by acyl-CoA dehydrogenase: AOY20_13425.
- D-Mannose 6-phosphate <=> D-Mannose 1-phosphate (R01818, EC 5.4.2.8). Catalysed by phosphomannomutase: AOY20_03670; phosphomannomutase / phosphoglucomutase: AOY20_07025.
- Oxaloacetate <=> L-Aspartate. L-Aspartate + 2-Oxoglutarate <=> Oxaloacetate + L-Glutamate (R00355, EC 2.6.1.1). Catalysed by aspartate aminotransferase: AOY20_13375.
- Pyruvate <=> L-Alanine. L-Alanine + 2-Oxoglutarate <=> Pyruvate + L-Glutamate (R00258, EC 2.6.1.2). Catalysed by alanine-synthesizing transaminase: AOY20_12590.
- N-Acetyl-L-citrulline <=> L-Citrulline. N-Acetyl-L-citrulline + H2O <=> Acetate + L-Citrulline (R09107, EC 3.5.1.16). Catalysed by acetylornithine deacetylase: AOY20_12775.
- Anthraniloyl-CoA <=> 2-Methylquinolin-4-ol. Anthraniloyl-CoA + 2 Malonyl-CoA <=> 2-Methylquinolin-4-ol + 3 CO2 + 3 CoA (R12049, EC 2.3.1.-). Catalysed by acyl carrier protein: AOY20_06315.
- Indoleglycerol phosphate <=> Indole. Indoleglycerol phosphate <=> Indole + D-Glyceraldehyde 3-phosphate (R02340, EC 4.2.1.20). Catalysed by tryptophan synthase alpha chain: AOY20_06645; tryptophan synthase beta chain: AOY20_06620, AOY20_10530.
- Acetate <=> Acetyl-CoA. ATP + Acetate + CoA <=> AMP + Diphosphate + Acetyl-CoA (R00235, EC 6.2.1.1). Catalysed by acetyl-CoA synthetase: AOY20_04855.
- 5,10-Methylenetetrahydrofolate <=> 5-Methyltetrahydrofolate. 5-Methyltetrahydrofolate + NAD+ <=> 5,10-Methylenetetrahydrofolate + NADH + H+ (R07168, EC 1.5.1.54). Catalysed by methylenetetrahydrofolate reductase (NADH): AOY20_13310.
- Thiamin monophosphate <=> Thiamine. Thiamin monophosphate + H2O <=> Thiamine + Orthophosphate (R02135, EC 3.1.3.100). Catalysed by ribosome biogenesis GTPase / thiamine phosphate phosphatase: AOY20_01625.
- L-Threonine <=> 2-Oxobutanoate. L-Threonine <=> 2-Oxobutanoate + Ammonia (R00996, EC 4.3.1.19). Catalysed by threonine dehydratase: AOY20_11635.
- S-Adenosyl-L-homocysteine <=> S-Ribosyl-L-homocysteine. S-Adenosyl-L-homocysteine + H2O <=> S-Ribosyl-L-homocysteine + Adenine (R00194, EC 3.2.2.9). Catalysed by adenosylhomocysteine nucleosidase: AOY20_04220, AOY20_08200.
- 7,8-Dihydroneopterin 3'-triphosphate <=> 6-Pyruvoyltetrahydropterin. 7,8-Dihydroneopterin 3'-triphosphate <=> 6-Pyruvoyltetrahydropterin + Triphosphate (R04286, EC 4.2.3.12). Catalysed by 6-pyruvoyltetrahydropterin/6-carboxytetrahydropterin synthase: AOY20_10885.
- Ammonia <=> L-Glutamine. ATP + L-Glutamate + Ammonia <=> ADP + Orthophosphate + L-Glutamine (R00253, EC 6.3.1.2). Catalysed by glutamine synthetase: glnA (AOY20_08065).
- Very-long-chain acyl-CoA <=> Very-long-chain alpha-carboxyacyl-CoA. ATP + Very-long-chain acyl-CoA + HCO3- <=> ADP + Orthophosphate + Very-long-chain alpha-carboxyacyl-CoA (R13256, EC 6.4.1.-). Catalysed by acetyl-CoA/propionyl-CoA/long-chain acyl-CoA carboxylase, biotin carboxylase, biotin carboxyl carrier protein: AOY20_13255.
- (2R)-3-Sulfolactate <=> 3-Sulfopyruvate. (2R)-3-Sulfolactate + NAD+ <=> 3-Sulfopyruvate + NADH + H+ (R07136, EC 1.1.1.37). Catalysed by malate dehydrogenase: AOY20_06050.
- L-Aspartate 4-semialdehyde <=> L-2,4-Diaminobutanoate. L-Glutamate + L-Aspartate 4-semialdehyde <=> 2-Oxoglutarate + L-2,4-Diaminobutanoate (R06977, EC 2.6.1.76). Catalysed by diaminobutyrate-2-oxoglutarate transaminase: AOY20_08440.
- L-Tyrosine <=> 3-(4-Hydroxyphenyl)pyruvate. L-Tyrosine + 2-Oxoglutarate <=> 3-(4-Hydroxyphenyl)pyruvate + L-Glutamate (R00734, EC 2.6.1.1, 2.6.1.9). Catalysed by aspartate aminotransferase: AOY20_13375; histidinol-phosphate aminotransferase: AOY20_01160, AOY20_10155.
- 5-Carboxymethyl-2-hydroxymuconate <=> 5-Carboxy-2-oxohept-3-enedioate (R04379, EC 5.3.3.10). Catalysed by 5-carboxymethyl-2-hydroxymuconate isomerase: AOY20_07460.
- Uracil <=> (Z)-3-Ureidoacrylate peracid. Uracil + Reduced FMN + Oxygen <=> (Z)-3-Ureidoacrylate peracid + FMN (R09936, EC 1.14.99.46). Catalysed by pyrimidine oxygenase: AOY20_13225; flavin reductase: AOY20_11505.
- (Z)-3-Ureidoacrylate peracid <=> (Z)-3-Peroxyaminoacrylate. (Z)-3-Ureidoacrylate peracid + H2O <=> (Z)-3-Peroxyaminoacrylate + Carbamate (R09947, EC 3.5.1.110). Catalysed by ureidoacrylate peracid hydrolase: AOY20_13220.
- L-Serine <=> Pyruvate. L-Serine <=> Pyruvate + Ammonia (R00220, EC 4.3.1.19). Catalysed by threonine dehydratase: AOY20_11635.
- 8-Amino-7-(carboxyamino)nonanoate <=> Dethiobiotin. 8-Amino-7-(carboxyamino)nonanoate + ATP <=> Dethiobiotin + ADP + Orthophosphate (R12934, EC 6.3.3.3). Catalysed by dethiobiotin synthetase: AOY20_07615.
- GDP-4-dehydro-6-deoxy-D-mannose <=> GDP-4-amino-4,6-dideoxy-alpha-D-mannose. GDP-4-amino-4,6-dideoxy-alpha-D-mannose + 2-Oxoglutarate <=> GDP-4-dehydro-6-deoxy-D-mannose + L-Glutamate (R10460, EC 2.6.1.102). Catalysed by perosamine synthetase: AOY20_10300.
- 1D-myo-Inositol 3-phosphate <=> myo-Inositol. 1D-myo-Inositol 3-phosphate + H2O <=> myo-Inositol + Orthophosphate (R01187, EC 3.1.3.25). Catalysed by myo-inositol-1(or 4)-monophosphatase: AOY20_02475.
- (S)-Malate <=> Pyruvate + CO2. (S)-Malate + NADP+ <=> Pyruvate + CO2 + NADPH + H+ (R00216, EC 1.1.1.40). Catalysed by malate dehydrogenase (oxaloacetate-decarboxylating)(NADP+): AOY20_13325.
- Dihydrolipoylprotein <=> Lipoylprotein. Dihydrolipoylprotein + NAD+ <=> Lipoylprotein + NADH + H+ (R03815, EC 1.8.1.4). Catalysed by dihydrolipoyl dehydrogenase: AOY20_00560.
- UDP-alpha-D-galactose <=> UDP-glucose. UDP-glucose <=> UDP-alpha-D-galactose (R00291, EC 5.1.3.2). Catalysed by UDP-glucose 4-epimerase: AOY20_03675.
- sn-Glycerol 3-phosphate <=> 1-Acyl-sn-glycerol 3-phosphate. sn-Glycerol 3-phosphate + Acyl-CoA <=> 1-Acyl-sn-glycerol 3-phosphate + CoA (R00851, EC 2.3.1.15). Catalysed by glycerol-3-phosphate O-acyltransferase: AOY20_02405, AOY20_10980.
- 1,2-Diacyl-sn-glycerol <=> Triacylglycerol. Triacylglycerol + CoA <=> 1,2-Diacyl-sn-glycerol + Acyl-CoA (R02251, EC 2.3.1.20). Catalysed by wax synthase / diacylglycerol O-acyltransferase: AOY20_00450.
- (S)-1-Pyrroline-5-carboxylate <=> L-Proline. L-Proline + NAD+ <=> (S)-1-Pyrroline-5-carboxylate + NADH + H+ (R01248, EC 1.5.1.2). Catalysed by pyrroline-5-carboxylate reductase: AOY20_01275.
- Prephenate <=> Phenylpyruvate. Prephenate <=> Phenylpyruvate + H2O + CO2 (R01373, EC 4.2.1.51). Catalysed by chorismate mutase / prephenate dehydratase: AOY20_10150.
- Phenylpyruvate <=> L-Phenylalanine. L-Phenylalanine + 2-Oxoglutarate <=> Phenylpyruvate + L-Glutamate (R00694, EC 2.6.1.1, 2.6.1.9). Catalysed by aspartate aminotransferase: AOY20_13375; histidinol-phosphate aminotransferase: AOY20_01160, AOY20_10155.
- Prephenate <=> 3-(4-Hydroxyphenyl)pyruvate. Prephenate + NAD+ <=> 3-(4-Hydroxyphenyl)pyruvate + CO2 + NADH + H+ (R01728, EC 1.3.1.12). Catalysed by cyclohexadieny/prephenate dehydrogenase / 3-phosphoshikimate 1-carboxyvinyltransferase: AOY20_10160.
- L-Arogenate <=> L-Phenylalanine. L-Arogenate <=> L-Phenylalanine + H2O + CO2 (R00691, EC 4.2.1.51). Catalysed by chorismate mutase / prephenate dehydratase: AOY20_10150.
- D-Glucose 1-phosphate <=> D-Glucose 6-phosphate (R08639, EC 5.4.2.2). Catalysed by phosphomannomutase / phosphoglucomutase: AOY20_07025.
- Hexadecanoic acid <=> Palmitoyl-CoA. ATP + Hexadecanoic acid + CoA <=> AMP + Palmitoyl-CoA + Diphosphate (R01280, EC 6.2.1.3). Catalysed by long-chain-fatty-acid---CoA ligase: AOY20_03110.
- Ubiquinone + NADH + H+ => Ubiquinol + NAD+. Ubiquinone + NADH + H+ + 4 H+ <=> Ubiquinol + NAD+ + 4 H+ (R11945, EC 7.1.1.2). Catalysed by NADH-quinone oxidoreductase subunit A: AOY20_00395; NADH-quinone oxidoreductase subunit B: AOY20_00390; NADH-quinone oxidoreductase subunit E: AOY20_00380; NADH-quinone oxidoreductase subunit F: AOY20_00375; NADH-quinone oxidoreductase subunit G: AOY20_00370; NADH-quinone oxidoreductase subunit H: AOY20_00365; NADH-quinone oxidoreductase subunit I: AOY20_00360; NADH-quinone oxidoreductase subunit J: AOY20_00355; NADH-quinone oxidoreductase subunit K: AOY20_00350; NADH-quinone oxidoreductase subunit L: AOY20_00345; NADH-quinone oxidoreductase subunit M: AOY20_00340; NADH-quinone oxidoreductase subunit N: AOY20_00335; NADH-quinone oxidoreductase subunit C/D: AOY20_00385.
- D-Ribose 5-phosphate <=> 5-Phospho-alpha-D-ribose 1-diphosphate. ATP + D-Ribose 5-phosphate <=> AMP + 5-Phospho-alpha-D-ribose 1-diphosphate (R01049, EC 2.7.6.1). Catalysed by ribose-phosphate pyrophosphokinase: AOY20_07495.
- 2-Oxoadipate <=> Glutaryl-CoA. 2-Oxoadipate + CoA + NAD+ <=> Glutaryl-CoA + CO2 + NADH + H+ (R01933, EC 1.2.1.-). Catalysed by dihydrolipoyl dehydrogenase: AOY20_00560; 2-oxoglutarate dehydrogenase E2 component (dihydrolipoamide succinyltransferase): AOY20_00565.
- (2S)-3-Sulfolactaldehyde <=> (2S)-2,3-Dihydroxypropane-1-sulfonate. (2S)-2,3-Dihydroxypropane-1-sulfonate + NAD+ <=> (2S)-3-Sulfolactaldehyde + NADH + H+ (R10719, EC 1.1.1.373). Catalysed by 4-hydroxybutyrate dehydrogenase / sulfolactaldehyde 3-reductase: AOY20_11465.
- Malonyl-[acyl-carrier protein] + Hexadecanoyl-[acp] <=> 3-Oxostearoyl-[acp]. Hexadecanoyl-[acp] + Malonyl-[acyl-carrier protein] <=> 3-Oxostearoyl-[acp] + Acyl-carrier protein + CO2 (R07762, EC 2.3.1.179, 2.3.1.41). Catalysed by 3-oxoacyl-[acyl-carrier-protein] synthase I: AOY20_06370, AOY20_06915; 3-oxoacyl-[acyl-carrier-protein] synthase II: AOY20_06385.
- 3-Oxostearoyl-[acp] <=> (3R)-3-Hydroxyoctadecanoyl-[acyl-carrier protein]. 3-Oxostearoyl-[acp] + NADPH + H+ <=> (3R)-3-Hydroxyoctadecanoyl-[acyl-carrier protein] + NADP+ (R07763, EC 1.1.1.100). Catalysed by 3-oxoacyl-[acyl-carrier protein] reductase: fabG, AOY20_07665, AOY20_08245, AOY20_09650, AOY20_13295.
- (3R)-3-Hydroxyoctadecanoyl-[acyl-carrier protein] <=> (2E)-Octadecenoyl-[acp]. (3R)-3-Hydroxyoctadecanoyl-[acyl-carrier protein] <=> (2E)-Octadecenoyl-[acp] + H2O (R07764, EC 2.3.1.-, 4.2.1.-). Catalysed by 3-hydroxyacyl-[acyl-carrier-protein] dehydratase: AOY20_12160.
- (2E)-Octadecenoyl-[acp] <=> Octadecanoyl-[acyl-carrier protein]. (2E)-Octadecenoyl-[acp] + NADH + H+ <=> Octadecanoyl-[acyl-carrier protein] + NAD+ (R07765, EC 1.3.1.9). Catalysed by enoyl-[acyl-carrier protein] reductase I: AOY20_01610.
- Retinol <=> Retinal. Retinol + NAD+ <=> Retinal + NADH + H+ (R02124, EC 1.1.1.1). Catalysed by alcohol dehydrogenase: AOY20_00775; S-(hydroxymethyl)glutathione dehydrogenase / alcohol dehydrogenase: AOY20_11715, AOY20_12730.
- CoA <=> Acyl-carrier protein. CoA + Apo-[acyl-carrier protein] <=> Adenosine 3',5'-bisphosphate + Acyl-carrier protein (R01625, EC 2.7.8.7). Catalysed by holo-[acyl-carrier protein] synthase: AOY20_09645.
- Pantetheine 4'-phosphate <=> Dephospho-CoA. Dephospho-CoA + H2O <=> Pantetheine 4'-phosphate + AMP (R03036, EC 3.6.1.9). Catalysed by nucleoside triphosphate diphosphatase: AOY20_01455.
- Acetoacetyl-CoA <=> (S)-3-Hydroxybutanoyl-CoA. (S)-3-Hydroxybutanoyl-CoA + NADP+ <=> Acetoacetyl-CoA + NADPH + H+ (R01976, EC 1.1.1.157). Catalysed by 3-hydroxybutyryl-CoA dehydrogenase: AOY20_13460.
- (S)-3-Hydroxybutanoyl-CoA <=> (R)-3-Hydroxybutanoyl-CoA (R03276, EC 5.1.2.3). Catalysed by 3-hydroxyacyl-CoA dehydrogenase / enoyl-CoA hydratase / 3-hydroxybutyryl-CoA epimerase / enoyl-CoA isomerase: fadB.
- 3-Oxopropanoate <=> beta-Alanine. beta-Alanine + 2-Oxoglutarate <=> 3-Oxopropanoate + L-Glutamate (R00908, EC 2.6.1.19). Catalysed by 4-aminobutyrate aminotransferase / (S)-3-amino-2-methylpropionate transaminase / 5-aminovalerate transaminase: AOY20_10330.
- Propanoyl-CoA <=> Propanoyl phosphate. Propanoyl-CoA + Orthophosphate <=> Propanoyl phosphate + CoA (R00921, EC 2.3.1.8). Catalysed by phosphate acetyltransferase: AOY20_01695.
- Propanoyl-CoA <=> 2-Methylacetoacetyl-CoA. Propanoyl-CoA + Acetyl-CoA <=> CoA + 2-Methylacetoacetyl-CoA (R00927, EC 2.3.1.16). Catalysed by acetyl-CoA acyltransferase: fadA.
- Fumarate <=> L-Aspartate. L-Aspartate <=> Fumarate + Ammonia (R00490, EC 4.3.1.1). Catalysed by aspartate ammonia-lyase: aspA (AOY20_11785).
- L-Glutamate <=> L-Glutamine. L-Glutamine + H2O <=> L-Glutamate + Ammonia (R00256, EC 3.5.1.38, 6.3.5.5). Catalysed by carbamoyl-phosphate synthase large subunit: carB; carbamoyl-phosphate synthase small subunit: AOY20_00240; glutamin-(asparagin-)ase: AOY20_12600.
- L-Glutamate <=> D-Glutamate (R00260, EC 5.1.1.3). Catalysed by glutamate racemase: AOY20_02120.
- 2-Oxoglutarate <=> L-Glutamate. 2 L-Glutamate + NADP+ <=> L-Glutamine + 2-Oxoglutarate + NADPH + H+ (R00114, EC 1.4.1.13). Catalysed by glutamate synthase (NADPH) large chain: gltB; glutamate synthase (NADPH) small chain: AOY20_05285.
- L-Glutamate <=> (S)-1-Pyrroline-5-carboxylate. (S)-1-Pyrroline-5-carboxylate + NAD+ + 2 H2O <=> L-Glutamate + NADH + H+ (R00707, EC 1.2.1.88). Catalysed by RHH-type transcriptional regulator, proline utilization regulon repressor / proline dehydrogenase / delta 1-pyrroline-5-carboxylate dehydrogenase: putA.
- 2-Oxoglutarate <=> L-Glutamate. L-Glutamate + NAD+ + H2O <=> 2-Oxoglutarate + Ammonia + NADH + H+ (R00243, EC 1.4.1.3). Catalysed by glutamate dehydrogenase (NAD(P)+): AOY20_12380.
- Glyoxylate <=> Glycolate. Glycolate + NADP+ <=> Glyoxylate + NADPH + H+ (R00465, EC 1.1.1.79). Catalysed by glyoxylate/hydroxypyruvate/2-ketogluconate reductase: AOY20_12920.
- (4R)-4-Hydroxy-2-oxoglutarate <=> L-erythro-4-Hydroxyglutamate. L-erythro-4-Hydroxyglutamate + 2-Oxoglutarate <=> (4R)-4-Hydroxy-2-oxoglutarate + L-Glutamate (R05052, EC 2.6.1.1). Catalysed by aspartate aminotransferase: AOY20_13375.
- L-erythro-4-Hydroxyglutamate <=> L-1-Pyrroline-3-hydroxy-5-carboxylate. L-1-Pyrroline-3-hydroxy-5-carboxylate + NAD+ + 2 H2O <=> L-erythro-4-Hydroxyglutamate + NADH + H+ (R04444, EC 1.2.1.88). Catalysed by RHH-type transcriptional regulator, proline utilization regulon repressor / proline dehydrogenase / delta 1-pyrroline-5-carboxylate dehydrogenase: putA.
- L-erythro-4-Hydroxyglutamate <=> L-1-Pyrroline-3-hydroxy-5-carboxylate. L-1-Pyrroline-3-hydroxy-5-carboxylate + NADP+ + 2 H2O <=> L-erythro-4-Hydroxyglutamate + NADPH + H+ (R04445, EC 1.2.1.88). Catalysed by RHH-type transcriptional regulator, proline utilization regulon repressor / proline dehydrogenase / delta 1-pyrroline-5-carboxylate dehydrogenase: putA.
- L-erythro-4-Hydroxyglutamate <=> L-4-Hydroxyglutamate semialdehyde. L-erythro-4-Hydroxyglutamate + NADH + H+ <=> L-4-Hydroxyglutamate semialdehyde + NAD+ + H2O (R05051, EC 1.2.1.88). Catalysed by RHH-type transcriptional regulator, proline utilization regulon repressor / proline dehydrogenase / delta 1-pyrroline-5-carboxylate dehydrogenase: putA.
- Hydroxypyruvate <=> 2-Hydroxy-3-oxopropanoate (R01394, EC 5.3.1.22). Catalysed by hydroxypyruvate isomerase: AOY20_06260.
- Pyruvate <=> (S)-Lactate. (S)-Lactate + 2 Ferricytochrome c <=> Pyruvate + 2 Ferrocytochrome c + 2 H+ (R00196, EC 1.1.2.3). Catalysed by L-lactate dehydrogenase (cytochrome): lldD (AOY20_12870).
- Acetate <=> Acetyl-CoA. ATP + Acetate + CoA <=> ADP + Acetyl-CoA + Orthophosphate (R00229, EC 6.2.1.13). Catalysed by acetate---CoA ligase (ADP-forming): AOY20_11485.
- Acetate <=> Acetyl adenylate. ATP + Acetate <=> Diphosphate + Acetyl adenylate (R00316, EC 6.2.1.1). Catalysed by acetyl-CoA synthetase: AOY20_04855.
- Acetyl adenylate <=> Acetyl-CoA. Acetyl adenylate + CoA <=> AMP + Acetyl-CoA (R00236, EC 6.2.1.1). Catalysed by acetyl-CoA synthetase: AOY20_04855.
- Acetaldehyde <=> Acetate. Acetaldehyde + NADP+ + H2O <=> Acetate + NADPH + H+ (R00711, EC 1.2.1.-). Catalysed by aldehyde dehydrogenase: AOY20_11970.
- Acetaldehyde <=> Phosphonoacetaldehyde. Phosphonoacetaldehyde + H2O <=> Acetaldehyde + Orthophosphate (R00747, EC 3.11.1.1). Catalysed by phosphonoacetaldehyde hydrolase: AOY20_14190.
- Pyruvate <=> Acetyl-CoA. Pyruvate + CoA + NAD+ <=> Acetyl-CoA + CO2 + NADH + H+ (R00209, EC 1.2.1.104). Catalysed by pyruvate dehydrogenase E1 component: aceE (AOY20_04780); dihydrolipoyl dehydrogenase: AOY20_00560; pyruvate dehydrogenase E2 component (dihydrolipoyllysine-residue acetyltransferase): AOY20_04785.
- Pyruvate <=> (R)-Lactate. (R)-Lactate + NAD+ <=> Pyruvate + NADH + H+ (R00704, EC 1.1.1.28). Catalysed by D-lactate dehydrogenase (quinone): AOY20_12865.
- Pyruvate <=> L-Cysteine. L-Cysteine + H2O <=> Hydrogen sulfide + Pyruvate + Ammonia (R00782, EC 4.4.1.13). Catalysed by cysteine-S-conjugate beta-lyase: AOY20_02370.
- L-Cystine <=> Thiocysteine. L-Cystine + H2O <=> Pyruvate + Ammonia + Thiocysteine (R02408, EC 4.4.1.13). Catalysed by cysteine-S-conjugate beta-lyase: AOY20_02370.
- L-Cysteate <=> 3-Sulfopyruvate. L-Cysteate + 2-Oxoglutarate <=> 3-Sulfopyruvate + L-Glutamate (R02433, EC 2.6.1.1). Catalysed by aspartate aminotransferase: AOY20_13375.
- D-Alanine <=> D-Alanyl-D-alanine. ATP + 2 D-Alanine <=> ADP + Orthophosphate + D-Alanyl-D-alanine (R01150, EC 6.3.2.4). Catalysed by D-alanine-D-alanine ligase: AOY20_04745, AOY20_05450.
- Pyruvate <=> Mercaptopyruvate. Mercaptopyruvate + Thioredoxin <=> Hydrogen sulfide + Pyruvate + Thioredoxin disulfide (R03105, EC 2.8.1.2). Catalysed by thiosulfate/3-mercaptopyruvate sulfurtransferase: AOY20_04460.
- Pyruvate <=> Acetate. Pyruvate + Ubiquinone + H2O <=> Acetate + Ubiquinol + CO2 (R03145, EC 1.2.5.1). Catalysed by pyruvate dehydrogenase (quinone): AOY20_10345.
- 3-Sulfinylpyruvate <=> 3-Sulfino-L-alanine. 3-Sulfino-L-alanine + 2-Oxoglutarate <=> 3-Sulfinylpyruvate + L-Glutamate (R02619, EC 2.6.1.1). Catalysed by aspartate aminotransferase: AOY20_13375.
- L-Cysteine + [Enzyme]-cysteine <=> [Enzyme]-S-sulfanylcysteine. [Enzyme]-cysteine + L-Cysteine <=> [Enzyme]-S-sulfanylcysteine + L-Alanine (R07460, EC 2.8.1.7). Catalysed by cysteine desulfurase: AOY20_12015.
- Pyruvate <=> (R)-Lactate. (R)-Lactate + Quinone <=> Pyruvate + Hydroquinone (R11591, EC 1.1.5.12). Catalysed by D-lactate dehydrogenase (quinone): AOY20_12865.
